A KEGG organism pathway
Organism: Halomonas sp. XH26 (Prokaryotes > Bacteria > other Gammaproteobacteria > Halomonas)
Derived from the reference map by orthology, which does not show that the pathway is active here.
Only part of this genome's gene assignments is listed here.

Reactions
  Succinate + Quinone => Fumarate + Hydroquinone. Quinone + Succinate <=> Hydroquinone + Fumarate (R02164, EC 1.3.5.1). Catalysed by succinate dehydrogenase cytochrome b subunit: sdhC (J4377_05065); succinate dehydrogenase membrane anchor subunit: sdhD (J4377_05070).

Other genes on the map
  ccoN (J4377_14550): cytochrome c oxidase cbb3-type subunit I [K00404; EC 7.1.1.9]
  ccoO (J4377_14555): cytochrome c oxidase cbb3-type subunit II [K00405]
  ccoP (J4377_14565): cytochrome c oxidase cbb3-type subunit III [K00406]
  petA (J4377_10855): ubiquinol-cytochrome c reductase iron-sulfur subunit [K00411; EC 7.1.1.8]
  cydB (J4377_08860): cytochrome bd ubiquinol oxidase subunit II [K00426; EC 7.1.1.7]
  cydB (J4377_17425): cytochrome bd ubiquinol oxidase subunit II [K00426; EC 7.1.1.7]
  ppk1 (J4377_14915): polyphosphate kinase [K00937; EC 2.7.4.1]
  atpB (J4377_18635): F-type H+-transporting ATPase subunit a [K02108]
  atpE (J4377_18630): F-type H+-transporting ATPase subunit c [K02110]
  atpD (J4377_18605): F-type H+/Na+-transporting ATPase subunit beta [K02112; EC 7.1.2.2, 7.2.2.1]
  atpG (J4377_18610): F-type H+-transporting ATPase subunit gamma [K02115]
  cyoE (J4377_04600): heme o synthase [K02257; EC 2.5.1.141]
  ctaD (J4377_08255): cytochrome c oxidase subunit I [K02274; EC 7.1.1.9]
  coxB (J4377_06535): cytochrome c oxidase subunit II [K02275; EC 7.1.1.9]
  coxB (J4377_08250): cytochrome c oxidase subunit II [K02275; EC 7.1.1.9]
  J4377_08265: cytochrome c oxidase subunit 3 [K02276; EC 7.1.1.9]
  cyoA (J4377_04580): cytochrome o ubiquinol oxidase subunit II [K02297; EC 7.1.1.3]
  cyoB (J4377_04585): cytochrome o ubiquinol oxidase subunit I [K02298; EC 7.1.1.3]
  cyoC (J4377_04590): cytochrome o ubiquinol oxidase subunit III [K02299]
  cyoD (J4377_04595): cytochrome o ubiquinol oxidase subunit IV [K02300]
  ctaD (J4377_06540): cytochrome c oxidase subunit I+III [K15408; EC 7.1.1.9]

This pathway is Oxidative phosphorylation - Halomonas sp. XH26.
KEGG pathway haxh00190
Class: Metabolism > Energy metabolism

Modules complete in this genome
  Cytochrome c oxidase, cbb3-type (M00156)
  Succinate dehydrogenase, prokaryotes (M00149)
  Cytochrome bc1 complex respiratory unit (M00151)
  Cytochrome c oxidase, prokaryotes (M00155)
  Cytochrome o ubiquinol oxidase (M00417)
  F-type ATPase, prokaryotes and chloroplasts (M00157)
